Beta oxidation of unsaturated fatty acids (n-9) (mitochondrial) in Homo sapiens
Subsystem of m2GEM (ssbio/Alveolar-Macrophage), a genome-scale metabolic model of Homo sapiens. It holds 17 reactions and 14 genes.

1. MAR03218, EC 1.3.8.7, 1.3.8.8, 1.3.8.9, 1.3.99.-
   (13Z)-docosenoyl-CoA + FAD -> FADH2 + trans,cis-2,13-docosadienoyl-CoA  (mitochondria)
   Genes: ACADVL or ACADL or ACADM or ACAD9

2. MAR03219, EC 4.2.1.17
   H2O + trans,cis-2,13-docosadienoyl-CoA -> 3(S)-hydroxy-13-cis-docosenoyl-CoA  (mitochondria)
   Genes: HADHA and EHHADH and ECHS1

3. MAR03220, EC 1.1.1.35, 1.1.1.211
   3(S)-hydroxy-13-cis-docosenoyl-CoA + NAD+ -> 3-oxo-13cis-docosenoyl-CoA + H+ + NADH  (mitochondria)
   Genes: HSD17B10 and HADHA and HADH

4. MAR03222, EC 1.3.8.7, 1.3.8.8, 1.3.8.9, 1.3.99.-
   (11Z)-eicosenoyl-CoA + FAD -> FADH2 + trans,cis-2,11-eicosadienoyl-CoA  (mitochondria)
   Genes: ACADVL or ACADL or ACADM or ACAD9

5. MAR03223, EC 4.2.1.17
   H2O + trans,cis-2,11-eicosadienoyl-CoA -> 3(S)-hydroxy-11-cis-eicosenoyl-CoA  (mitochondria)
   Genes: HADHA and EHHADH and ECHS1

6. MAR03224, EC 1.1.1.35, 1.1.1.211
   3(S)-hydroxy-11-cis-eicosenoyl-CoA + NAD+ -> 3-oxo-11-cis-eicosenoyl-CoA + H+ + NADH  (mitochondria)
   Genes: HSD17B10 and HADHA and HADH

7. MAR03226, EC 1.3.8.7, 1.3.8.8, 1.3.8.9, 1.3.99.-
   FAD + oleoyl-CoA -> FADH2 + trans,cis-octadeca-2,9-dienoyl-CoA  (mitochondria)
   Genes: ACADVL or ACADL or ACADM or ACAD9

8. MAR03227, EC 4.2.1.17
   H2O + trans,cis-octadeca-2,9-dienoyl-CoA -> (S)-3-hydroxyoleyleoyl-CoA  (mitochondria)
   Genes: HADHA and EHHADH and ECHS1

9. MAR03228, EC 1.1.1.35, 1.1.1.211
   (S)-3-hydroxyoleyleoyl-CoA + NAD+ -> 3-oxooleoyl-CoA + H+ + NADH  (mitochondria)
   Genes: HSD17B10 and HADHA and HADH

10. MAR03230, EC 1.3.8.7, 1.3.8.8, 1.3.8.9, 1.3.99.-
   7-hexadecenoyl-CoA + FAD -> FADH2 + trans,cis-hexadeca-2,7-dienoyl-CoA  (mitochondria)
   Genes: ACADVL or ACADL or ACADM or ACAD9
   Evidence: PMID 1047780, 8973539, 11135616

11. MAR03231, EC 4.2.1.17
   H2O + trans,cis-hexadeca-2,7-dienoyl-CoA -> (S)-3-hydroxy-7-hexadecenoyl-CoA  (mitochondria)
   Genes: HADHA and EHHADH and ECHS1
   Evidence: PMID 9920399, 10407780, 9568246, 7923814

12. MAR03232, EC 1.1.1.35, 1.1.1.211
   (S)-3-hydroxy-7-hexadecenoyl-CoA + NAD+ -> 3-oxo-7-hexadecenoyl-CoA + H+ + NADH  (mitochondria)
   Genes: HSD17B10 and HADHA and HADH
   Evidence: PMID 7923814, 8319713, 11427448, 9920399

13. MAR03234, EC 1.3.8.7, 1.3.8.8, 1.3.8.9, 1.3.99.-
   5-tetradecenoyl-CoA + FAD -> FADH2 + trans,cis-myristo-2,5-dienoyl-CoA  (mitochondria)
   Genes: ACADVL or ACADL or ACADM or ACAD9
   Evidence: PMID 1047780, 8973539, 11135616

14. MAR03235, EC 4.2.1.17
   H2O + trans,cis-myristo-2,5-dienoyl-CoA -> cis-(3S)-hydroxytetradec-5-enoyl-CoA  (mitochondria)
   Genes: HADHA and EHHADH and ECHS1
   Evidence: PMID 9568246, 7923814, 9920399, 10407780

15. MAR03236, EC 1.1.1.35, 1.1.1.211
   cis-(3S)-hydroxytetradec-5-enoyl-CoA + NAD+ -> 3-oxomyrist-5-enoyl-CoA + H+ + NADH  (mitochondria)
   Genes: HSD17B10 and HADHA and HADH
   Evidence: PMID 8319713, 11427448, 9920399, 7923814

16. MAR03237, EC 2.3.1.16, 1.1.1.211
   3-oxomyrist-5-enoyl-CoA + CoA -> (3Z)-dodecenoyl-CoA + acetyl-CoA  (mitochondria)
   Genes: HADHA and HADHB and ACAA2
   Evidence: PMID 9920399, 9568246, 7923814

17. 3-cis-Dodecenoyl-CoA delta3-cis-delta2-trans-isomerase, EC 5.3.3.8, 5.3.3.-
   (2E)-dodecenoyl-CoA <-> (3Z)-dodecenoyl-CoA  (mitochondria)
   Genes: ECH1 or ECI1 or ECI2
   Evidence: PMID 8486162